One subsystem of 1199191.3 (emmamglass/PATHGENN), a genome-scale metabolic model of Legionella pneumophila subsp. pneumophila str. Thunder Bay: 4 reactions and 9 genes.
The model file names no subsystems; reactions are grouped by the subsystem or pathway that their identifiers have in BiGG, VMH, KEGG or MetaCyc, so a group may be only a fragment of its pathway.
The model names genes by KEGG entries, such as spkc:KC8_15600. These are probably homologs, not this organism's own genes.

reaction | equation | compartment | EC | gene rule | PMID
D-Glutamine amidohydrolase | D-Glutamine + H2O → D-Glutamate + NH3 | cytosol | 3.5.1.2, 3.5.1.35, 3.5.1.38 | spkc:KC8_15600 or roa:Pd630_LPD03466 or lpn:lpg0241 or cyt:cce_2244 | -
Glutamate Racemase | L-Glutamate ⇌ D-Glutamate | cytosol | 5.1.1.3 | lpu:LPE509_00783 | -
UDP-N-acetylmuramoyl-L-alanine:D-glutamate ligase(ADP-forming) | UDP-N-acetylmuramoyl-L-alanine + ATP + D-Glutamate → UDP-N-acetylmuramoyl-L-alanyl-D-glutamate + ADP + Phosphate + H+ | cytosol | 6.3.2.9 | lpn:lpg2616 | -
UDP-N-acetylmuramate:L-alanine ligase (ADP-forming) | UDP-MurNAc + ATP + L-Alanine → UDP-N-acetylmuramoyl-L-alanine + ADP + Phosphate + H+ | cytosol | 6.3.2.8 | lpn:lpg2614 or mcg:GL4_0392 or aac:Aaci_1829 | -

Subsystem: D-Glutamine and D-glutamate metabolism